Valine, leucine and isoleucine biosynthesis - Pseudonocardia sp. HH130630-07
KEGG pathway phh00290
Organism: Pseudonocardia sp. HH130630-07 (Prokaryotes > Bacteria > Actinomycetota > Pseudonocardia)
Projected from a reference pathway through KEGG orthologs, so not all of it need apply to this organism.
Only part of this genome's gene assignments is listed here.
Class: Metabolism > Amino acid metabolism

[Valine/isoleucine biosynthesis, pyruvate => valine / 2-oxobutanoate => isoleucine (module M00019, complete in this genome)]
Step 1: Pyruvate => (S)-2-Acetolactate. (S)-2-Acetolactate + CO2 <=> 2 Pyruvate (R00226, EC 2.2.1.6). Catalysed by acetolactate synthase I/II/III large subunit: AFB00_04130, AFB00_21630, AFB00_23290; acetolactate synthase I/III small subunit: AFB00_04125.
Step 2: (S)-2-Acetolactate <=> 3-Hydroxy-3-methyl-2-oxobutanoic acid (R05071, EC 1.1.1.86). Catalysed by ketol-acid reductoisomerase: AFB00_04120.
Step 3: 3-Hydroxy-3-methyl-2-oxobutanoic acid <=> (R)-2,3-Dihydroxy-3-methylbutanoate. (R)-2,3-Dihydroxy-3-methylbutanoate + NADP+ <=> 3-Hydroxy-3-methyl-2-oxobutanoic acid + NADPH + H+ (R04440, EC 1.1.1.86). Catalysed by ketol-acid reductoisomerase: AFB00_04120.
Alternative to steps 2-3: (S)-2-Acetolactate => (R)-2,3-Dihydroxy-3-methylbutanoate. (R)-2,3-Dihydroxy-3-methylbutanoate + NADP+ <=> (S)-2-Acetolactate + NADPH + H+ (R04439, EC 1.1.1.86). Catalysed by ketol-acid reductoisomerase: AFB00_04120.
Step 4: (R)-2,3-Dihydroxy-3-methylbutanoate => 3-Methyl-2-oxobutanoic acid. (R)-2,3-Dihydroxy-3-methylbutanoate <=> 3-Methyl-2-oxobutanoic acid + H2O (R04441, EC 4.2.1.9). Catalysed by dihydroxy-acid dehydratase: AFB00_04140, AFB00_29030.
Step 5: 3-Methyl-2-oxobutanoic acid => L-Valine. L-Valine + 2-Oxoglutarate <=> 3-Methyl-2-oxobutanoic acid + L-Glutamate (R01214, EC 2.6.1.42). Catalysed by branched-chain amino acid aminotransferase: AFB00_01420, AFB00_07585.
Step 6: New starting compound: 2-Oxobutanoate => (S)-2-Aceto-2-hydroxybutanoate. Pyruvate + 2-Oxobutanoate <=> (S)-2-Aceto-2-hydroxybutanoate + CO2 (R08648, EC 2.2.1.6). Catalysed by acetolactate synthase I/II/III large subunit: AFB00_04130, AFB00_21630, AFB00_23290; acetolactate synthase I/III small subunit: AFB00_04125.
Step 7: (S)-2-Aceto-2-hydroxybutanoate <=> (R)-3-Hydroxy-3-methyl-2-oxopentanoate (R05069, EC 1.1.1.86). Catalysed by ketol-acid reductoisomerase: AFB00_04120.
Step 8: (R)-3-Hydroxy-3-methyl-2-oxopentanoate <=> (R)-2,3-Dihydroxy-3-methylpentanoate. (R)-2,3-Dihydroxy-3-methylpentanoate + NADP+ <=> (R)-3-Hydroxy-3-methyl-2-oxopentanoate + NADPH + H+ (R05068, EC 1.1.1.86). Catalysed by ketol-acid reductoisomerase: AFB00_04120.
Step 9: (R)-2,3-Dihydroxy-3-methylpentanoate => (S)-3-Methyl-2-oxopentanoic acid. (R)-2,3-Dihydroxy-3-methylpentanoate <=> (S)-3-Methyl-2-oxopentanoic acid + H2O (R05070, EC 4.2.1.9). Catalysed by dihydroxy-acid dehydratase: AFB00_04140, AFB00_29030.
Step 10: (S)-3-Methyl-2-oxopentanoic acid => L-Isoleucine. L-Isoleucine + 2-Oxoglutarate <=> (S)-3-Methyl-2-oxopentanoic acid + L-Glutamate (R02199, EC 2.6.1.42). Catalysed by branched-chain amino acid aminotransferase: AFB00_01420, AFB00_07585.

[Leucine biosynthesis, 2-oxoisovalerate => 2-oxoisocaproate (module M00432, complete in this genome)]
Step 1: 3-Methyl-2-oxobutanoic acid + Acetyl-CoA => alpha-Isopropylmalate. alpha-Isopropylmalate + CoA <=> Acetyl-CoA + 3-Methyl-2-oxobutanoic acid + H2O (R01213, EC 2.3.3.13). Catalysed by 2-isopropylmalate synthase: AFB00_09460.
Step 2: alpha-Isopropylmalate <=> (2R,3S)-3-Isopropylmalate. alpha-Isopropylmalate <=> 2-Isopropylmaleate + H2O (R03968, EC 4.2.1.33). Catalysed by 3-isopropylmalate/(R)-2-methylmalate dehydratase large subunit: AFB00_04065, AFB00_23215; 3-isopropylmalate/(R)-2-methylmalate dehydratase small subunit: AFB00_04060, AFB00_23220. Then: (2R,3S)-3-Isopropylmalate <=> 2-Isopropylmaleate + H2O (R04001, EC 4.2.1.33). Catalysed by 3-isopropylmalate/(R)-2-methylmalate dehydratase large subunit: AFB00_04065, AFB00_23215; 3-isopropylmalate/(R)-2-methylmalate dehydratase small subunit: AFB00_04060, AFB00_23220.
Step 3: (2R,3S)-3-Isopropylmalate => 4-Methyl-2-oxopentanoate. (2R,3S)-3-Isopropylmalate + NAD+ <=> (2S)-2-Isopropyl-3-oxosuccinate + NADH + H+ (R04426, EC 1.1.1.85). Catalysed by 3-isopropylmalate dehydrogenase: AFB00_04105. Then: 4-Methyl-2-oxopentanoate + CO2 <=> (2S)-2-Isopropyl-3-oxosuccinate (R01652). Non-enzymatic.

[Isoleucine biosynthesis, pyruvate => 2-oxobutanoate (module M00535, partly present)]
Step 1: Pyruvate => (R)-2-Methylmalate. Reaction R07399.
Step 2: (R)-2-Methylmalate => 2-Methylmaleate. (R)-2-Methylmalate <=> 2-Methylmaleate + H2O (R03896, EC 4.2.1.35). Catalysed by 3-isopropylmalate/(R)-2-methylmalate dehydratase large subunit: AFB00_04065, AFB00_23215; 3-isopropylmalate/(R)-2-methylmalate dehydratase small subunit: AFB00_04060, AFB00_23220.
Step 3: 2-Methylmaleate => D-erythro-3-Methylmalate. 2-Methylmaleate + H2O <=> D-erythro-3-Methylmalate (R03898, EC 4.2.1.35). Catalysed by 3-isopropylmalate/(R)-2-methylmalate dehydratase large subunit: AFB00_04065, AFB00_23215; 3-isopropylmalate/(R)-2-methylmalate dehydratase small subunit: AFB00_04060, AFB00_23220.
Step 4: D-erythro-3-Methylmalate => 2-Oxobutanoate. 2-Oxobutanoate + CO2 + NADH + H+ <=> D-erythro-3-Methylmalate + NAD+ (R00994, EC 1.1.1.85). Catalysed by 3-isopropylmalate dehydrogenase: AFB00_04105.

[Further reactions]
L-Threonine => 2-Oxobutanoate. L-Threonine <=> 2-Oxobutanoate + Ammonia (R00996, EC 4.3.1.19). Catalysed by threonine dehydratase: AFB00_06715, AFB00_16135, AFB00_19045.
3-Methyl-2-oxobutanoic acid => L-Valine. L-Valine + H2O + NAD+ <=> 3-Methyl-2-oxobutanoic acid + Ammonia + NADH + H+ (R01434, EC 1.4.1.9). Catalysed by leucine dehydrogenase: AFB00_13260.
(S)-3-Methyl-2-oxopentanoic acid => L-Isoleucine. L-Isoleucine + NAD+ + H2O <=> (S)-3-Methyl-2-oxopentanoic acid + Ammonia + NADH + H+ (R02196, EC 1.4.1.9). Catalysed by leucine dehydrogenase: AFB00_13260.
L-Leucine <=> 4-Methyl-2-oxopentanoate. L-Leucine + H2O + NAD+ <=> 4-Methyl-2-oxopentanoate + Ammonia + NADH + H+ (R01088, EC 1.4.1.9). Catalysed by leucine dehydrogenase: AFB00_13260.
L-Leucine <=> 4-Methyl-2-oxopentanoate. L-Leucine + 2-Oxoglutarate <=> 4-Methyl-2-oxopentanoate + L-Glutamate (R01090, EC 2.6.1.42). Catalysed by branched-chain amino acid aminotransferase: AFB00_01420, AFB00_07585.

[Modules complete in this genome]
Valine/isoleucine biosynthesis, pyruvate => valine / 2-oxobutanoate => isoleucine (M00019)
Isoleucine biosynthesis, threonine => 2-oxobutanoate => isoleucine (M00570)
Leucine biosynthesis, 2-oxoisovalerate => 2-oxoisocaproate (M00432)
